gapseq_com (YunliEricHsieh/IMIC): glyoxylate cycle
Organism: an organism or community that the file does not name
18 reactions and 18 genes.
The model file names no subsystems; reactions are grouped by the subsystem or pathway that their identifiers have in BiGG, VMH, KEGG or MetaCyc, so a group may be only a fragment of its pathway.

reaction | equation | compartment | EC | gene rule | PMID
MNXR101439_c8: (S)-malate:NAD+ oxidoreductase | L-Malate-c0 + NAD-c0 => H+-c0 + NADH-c0 + Oxaloacetate-c0 | c 8 | - | HLX50_22355 | -
MNXR101439_c8_r: (S)-malate:NAD+ oxidoreductase | H+-c0 + NADH-c0 + Oxaloacetate-c0 => L-Malate-c0 + NAD-c0 | c 8 | - | HLX50_10420 | -
MNXR190844_c8: acetyl-CoA:oxaloacetate C-acetyltransferase (thioester-hydrolysing) | Acetyl-CoA-c0 + Oxaloacetate-c0 + H2O-c0 => H+-c0 + Citrate-c0 + CoA-c0 | c 8 | - | HLX50_19095 or HLX50_22650 | -
MNXR191571_c8: citrate hydroxymutase | Citrate-c0 => Isocitrate-c0 | c 8 | - | - | -
MNXR191427_c8: isocitrate hydro-lyase (cis-aconitate-forming) | Isocitrate-c0 => cis-Aconitate-c0 + H2O-c0 | c 8 | - | HLX50_10805 | -
MNXR154367_c8_r: citrate hydro-lyase (cis-aconitate-forming) | cis-Aconitate-c0 + H2O-c0 => Citrate-c0 | c 8 | - | HLX50_03500 | -
MNXR154367_c8: citrate hydro-lyase (cis-aconitate-forming) | Citrate-c0 => cis-Aconitate-c0 + H2O-c0 | c 8 | - | HLX50_01295 | -
MNXR191427_c8_r: isocitrate hydro-lyase (cis-aconitate-forming) | cis-Aconitate-c0 + H2O-c0 => Isocitrate-c0 | c 8 | - | HLX50_21900 | -
MNXR191571_c8_r: citrate hydroxymutase | Isocitrate-c0 => Citrate-c0 | c 8 | - | HLX50_18905 | -
MNXR191572_c8: citrate hydroxymutase | Citrate-c0 => D-threo-Isocitric acid-c0 | c 8 | - | - | -
MNXR191428_c8: isocitrate hydro-lyase (cis-aconitate-forming) | D-threo-Isocitric acid-c0 => cis-Aconitate-c0 + H2O-c0 | c 8 | - | HLX50_09540 or HLX50_09810 | -
MNXR191428_c8_r: isocitrate hydro-lyase (cis-aconitate-forming) | cis-Aconitate-c0 + H2O-c0 => D-threo-Isocitric acid-c0 | c 8 | - | HLX50_09380 | -
MNXR191572_c8_r: citrate hydroxymutase | D-threo-Isocitric acid-c0 => Citrate-c0 | c 8 | - | HLX50_09710 | -
MNXR173177_c8: citrate hydroxymutase | Citrate-c0 => D-erythro-Isocitric acid-c0 | c 8 | - | HLX50_09170 | -
MNXR173260_c8: isocitrate hydro-lyase (cis-aconitate-forming) | D-erythro-Isocitric acid-c0 => cis-Aconitate-c0 + H2O-c0 | c 8 | - | HLX50_09600 or HLX50_20965 | -
MNXR173260_c8_r: isocitrate hydro-lyase (cis-aconitate-forming) | cis-Aconitate-c0 + H2O-c0 => D-erythro-Isocitric acid-c0 | c 8 | - | - | -
MNXR173177_c8_r: citrate hydroxymutase | D-erythro-Isocitric acid-c0 => Citrate-c0 | c 8 | - | - | -
MNXR188337_c8: acetyl-CoA:glyoxylate C-acetyltransferase (thioester-hydrolysing, carboxymethyl-forming) | Acetyl-CoA-c0 + Glyoxalate-c0 + H2O-c0 => H+-c0 + L-Malate-c0 + CoA-c0 | c 8 | - | HLX50_07765 and HLX50_12370 | -

Genes: HLX50_22355, HLX50_19095, HLX50_22650, HLX50_07765, HLX50_12370, HLX50_01295, HLX50_10805, HLX50_09170, HLX50_09540, HLX50_09810, HLX50_09600, HLX50_20965, HLX50_10420, HLX50_18905, HLX50_03500, HLX50_21900, HLX50_09710, HLX50_09380